One subsystem of blankName (saracardoso/Metabolic_Models), a genome-scale metabolic model of Homo sapiens: 4034 reactions and 586 genes (part 18 of 20).

reaction | equation | compartment | EC | gene rule | PMID
MAR08872 | fructose [extracellular] + Na+ [extracellular] => fructose [cytosol] + Na+ [cytosol] | several | - | SLC5A9 | - Closed in the default model.
MAR04844 | adenosine [cytosol] + inosine [extracellular] <=> adenosine [extracellular] + inosine [cytosol] | several | 2.3.1.85 | FASN | 1550832, 8438778
MAR04845 | adenosine [extracellular] + Na+ [extracellular] => adenosine [cytosol] + Na+ [cytosol] | several | - | SLC28A2 or SLC28A1 or SLC28A3 | 12856181, 10772724 Closed in the default model.
MAR05032 | adenosine [cytosol] => adenosine [extracellular] | several | - | SLC29A1 or SLC29A4 or SLC29A2 | 12838422, 12006583, 14747464, 16595656, 17187757, 17279066, 7479738 Closed in the default model.
MAR06355 | adenosine [extracellular] + 2 Na+ [extracellular] => adenosine [cytosol] + 2 Na+ [cytosol] | several | - | SLC28A3 | 12856181 Closed in the default model.
MAR05031 | adenosine [cytosol] <=> adenosine [mitochondria] | several | - | SLC29A1 | 12838422, 12006583, 14747464, 16595656, 17187757, 17279066, 7479738
MAR07714 | adenosine [cytosol] <=> adenosine [lysosome] | several | - | SLC29A3 | -
Adenosine Transport Cnt3 | adenosine [extracellular] + H+ [extracellular] => adenosine [cytosol] + H+ [cytosol] | several | - | SLC29A4 or SLC28A3 | - Closed in the default model.
MAR05042 | inosine [cytosol] <=> inosine [extracellular] | several | - | SLC29A1 or SLC29A2 | 12838422, 12006583, 14747464, 16595656, 17187757, 17279066, 7479738
MAR06353 | inosine [extracellular] + Na+ [extracellular] => inosine [cytosol] + Na+ [cytosol] | several | - | SLC28A2 or SLC28A3 | 12856181, 10772724 Closed in the default model.
MAR06357 | inosine [extracellular] + 2 Na+ [extracellular] => inosine [cytosol] + 2 Na+ [cytosol] | several | - | SLC28A3 | 12856181 Closed in the default model.
Inosine Transport in via Proton Symport, Reversible | H+ [extracellular] + inosine [extracellular] => H+ [cytosol] + inosine [cytosol] | several | - | SLC28A3 | - Closed in the default model.
MAR04861 | inositol [cytosol] <=> inositol [extracellular] | several | - | SLC2A13 | 10785372, 1313850, 1992775, 3085711, 7822436, 8240303
MAR08911 | inositol [extracellular] + Na+ [extracellular] => inositol [cytosol] + Na+ [cytosol] | several | - | SLC5A3 | -
MAR04860 | inositol [cytosol] => inositol [endoplasmic reticulum] | several | - | - | 10785372, 1313850, 1992775, 3085711, 7822436, 8240303 Closed in the default model.
MAR08912 | inositol [extracellular] + 2 Na+ [extracellular] => inositol [cytosol] + 2 Na+ [cytosol] | several | - | SLC5A11 or SLC5A3 | -
MAR09611 | H+ [extracellular] + inositol [extracellular] => H+ [cytosol] + inositol [cytosol] | several | - | SLC2A13 | -
MAR04958 | ribose [cytosol] <=> ribose [extracellular] | several | - | - | 15234337
Ribose Transport in via Proton Symporter | H+ [extracellular] + ribose [extracellular] => H+ [cytosol] + ribose [cytosol] | several | - | - | 15234337 Closed in the default model.
MAR04983 | Na+ [extracellular] + thymidine [extracellular] => Na+ [cytosol] + thymidine [cytosol] | several | - | SLC28A1 | 12856181, 10772724 Closed in the default model.
MAR05034 | thymidine [cytosol] <=> thymidine [extracellular] | several | - | SLC29A1 or SLC29A2 | 12838422, 12006583, 14747464, 16595656, 17187757, 17279066, 7479738
MAR06356 | 2 Na+ [extracellular] + thymidine [extracellular] => 2 Na+ [cytosol] + thymidine [cytosol] | several | - | SLC28A3 | 12856181 Closed in the default model.
MAR05033 | thymidine [cytosol] <=> thymidine [mitochondria] | several | - | SLC29A1 | 12838422, 12006583, 14747464, 16595656, 17187757, 17279066, 7479738
MAR07726 | thymidine [cytosol] <=> thymidine [lysosome] | several | - | SLC29A3 | -
Thymidine Transport in via Proton Symport Reversible | H+ [extracellular] + thymidine [extracellular] => H+ [cytosol] + thymidine [cytosol] | several | - | SLC28A3 | - Closed in the default model.
MAR04989 | nicotinate [cytosol] <=> nicotinate [extracellular] | several | - | - | 17928533
Transport of Nicotinate | H+ [extracellular] + nicotinate [extracellular] => H+ [cytosol] + nicotinate [cytosol] | several | - | SLC22A13 | 18411268, 15728713 Closed in the default model.
Nicotinate Transport by Smct1 | Na+ [extracellular] + nicotinate [extracellular] => Na+ [cytosol] + nicotinate [cytosol] | several | - | SLC5A8 | - Closed in the default model.
MAR04992 | creatine [cytosol] <=> creatine [extracellular] | several | - | SLC6A8 | 11165387, 12110547, 12145274, 15918910, 3896131, 9386672
MAR08429 | creatine [extracellular] + 2 Na+ [extracellular] => creatine [cytosol] + 2 Na+ [cytosol] | several | - | SLC6A8 | -
MAR08428 | creatine [cytosol] => creatine [mitochondria] | several | - | - | - Closed in the default model.
MAR05003 | cytidine [cytosol] <=> cytidine [extracellular] | several | - | SLC29A1 or SLC29A2 | 12838422, 12006583, 14747464, 16595656, 17187757, 17279066, 7479738
MAR05038 | cytidine [extracellular] + Na+ [extracellular] => cytidine [cytosol] + Na+ [cytosol] | several | - | SLC28A1 | 12856181, 10772724 Closed in the default model.
MAR07723 | cytidine [cytosol] <=> cytidine [mitochondria] | several | - | SLC29A1 | -
MAR08447 | cytidine [cytosol] => cytidine [nucleus] | several | - | - | - Closed in the default model.
MAR07722 | cytidine [cytosol] <=> cytidine [lysosome] | several | - | SLC29A3 | -
MAR06361 | cytidine [extracellular] + 2 Na+ [extracellular] => cytidine [cytosol] + 2 Na+ [cytosol] | several | - | SLC28A3 | 12856181 Closed in the default model.
Cytidine Transport in via Proton Symport, Reversible | cytidine [extracellular] + H+ [extracellular] => cytidine [cytosol] + H+ [cytosol] | several | - | SLC28A3 | - Closed in the default model.
MAR05008 | deoxyuridine [cytosol] <=> deoxyuridine [extracellular] | several | - | SLC29A1 or SLC29A2 | 12838422, 12006583, 14747464, 16595656, 17187757, 17279066, 7479738
MAR06352 | deoxyuridine [extracellular] + Na+ [extracellular] => deoxyuridine [cytosol] + Na+ [cytosol] | several | - | SLC28A2 or SLC28A1 or SLC28A3 | 12856181, 10772724 Closed in the default model.
MAR08868 | deoxyuridine [cytosol] => deoxyuridine [nucleus] | several | - | - | - Closed in the default model.
MAR06362 | deoxyuridine [extracellular] + 2 Na+ [extracellular] => deoxyuridine [cytosol] + 2 Na+ [cytosol] | several | - | SLC28A3 | 12856181 Closed in the default model.
MAR05013 | spermine [cytosol] <=> spermine [extracellular] | several | - | SLC22A1 | 1526979
Spermine Transport via Proton Antiport | H+ [cytosol] + spermine [extracellular] => H+ [extracellular] + spermine [cytosol] | several | - | - | 21749716 Closed in the default model.
MAR05021 | ascorbate [extracellular] + Na+ [extracellular] => ascorbate [cytosol] + Na+ [cytosol] | several | - | SLC23A2 or SLC23A1 | 14977409 Closed in the default model.
MAR08618 | ascorbate [cytosol] => ascorbate [extracellular] | several | - | - | - Closed in the default model.
MAR06275 | ascorbate [extracellular] + 2 Na+ [extracellular] => ascorbate [cytosol] + 2 Na+ [cytosol] | several | - | SLC23A2 or SLC23A1 | 12845532 Closed in the default model.
Transport of L-Ascorbate by Svct1 Or Svct2 Transporter | ascorbate [extracellular] + ATP [cytosol] + H2O [cytosol] + 2 Na+ [extracellular] => ADP [cytosol] + ascorbate [cytosol] + H+ [cytosol] + 2 Na+ [cytosol] + Pi [cytosol] | several | - | SLC23A2 or SLC23A1 | 18094143, 11396616, 17222174 Closed in the default model.
MAR05035 | uridine [cytosol] <=> uridine [extracellular] | several | - | SLC29A1 or SLC29A2 | 12838422, 12006583, 14747464, 16595656, 17187757, 17279066, 7479738
MAR06351 | Na+ [extracellular] + uridine [extracellular] => Na+ [cytosol] + uridine [cytosol] | several | - | SLC28A2 or SLC28A1 | 12856181, 10772724 Closed in the default model.
MAR07719 | uridine [cytosol] <=> uridine [mitochondria] | several | - | SLC29A1 | -
MAR08862 | uridine [cytosol] => uridine [nucleus] | several | - | - | - Closed in the default model.
MAR07718 | uridine [cytosol] <=> uridine [lysosome] | several | - | SLC29A3 | -
MAR06358 | 2 Na+ [extracellular] + uridine [extracellular] => 2 Na+ [cytosol] + uridine [cytosol] | several | - | SLC28A3 | 12856181 Closed in the default model.
Uridine Transport in via Proton Symport Reversible | H+ [extracellular] + uridine [extracellular] => H+ [cytosol] + uridine [cytosol] | several | - | SLC28A3 | - Closed in the default model.
MAR05039 | deoxyadenosine [extracellular] + Na+ [extracellular] => deoxyadenosine [cytosol] + Na+ [cytosol] | several | - | SLC28A1 | 12856181, 10772724 Closed in the default model.
MAR06367 | deoxyadenosine [cytosol] <=> deoxyadenosine [extracellular] | several | - | SLC29A1 or SLC29A2 | 12838422, 12006583, 14747464, 16595656, 17187757, 17279066, 7479738
MAR06363 | deoxyadenosine [extracellular] + 2 Na+ [extracellular] => deoxyadenosine [cytosol] + 2 Na+ [cytosol] | several | - | SLC28A3 | 12856181 Closed in the default model.
MAR05040 | deoxycytidine [extracellular] + Na+ [extracellular] => deoxycytidine [cytosol] + Na+ [cytosol] | several | - | SLC28A1 | 12856181, 10772724 Closed in the default model.
MAR06368 | deoxycytidine [cytosol] <=> deoxycytidine [extracellular] | several | - | SLC29A1 or SLC29A2 | 12838422, 12006583, 14747464, 16595656, 17187757, 17279066, 7479738
MAR06364 | deoxycytidine [extracellular] + 2 Na+ [extracellular] => deoxycytidine [cytosol] + 2 Na+ [cytosol] | several | - | SLC28A3 | 12856181 Closed in the default model.
MAR08475 | deoxycytidine [cytosol] <=> deoxycytidine [mitochondria] | several | - | SLC29A1 or SLC29A2 | 12838422, 12006583, 14747464, 16595656, 17187757, 17279066, 7479738
MAR08476 | deoxycytidine [cytosol] <=> deoxycytidine [nucleus] | several | - | SLC29A1 or SLC29A2 | 12838422, 12006583, 14747464, 16595656, 17187757, 17279066, 7479738
MAR05041 | deoxyguanosine [extracellular] + Na+ [extracellular] => deoxyguanosine [cytosol] + Na+ [cytosol] | several | - | SLC28A2 | 12856181, 10772724 Closed in the default model.
MAR06366 | deoxyguanosine [cytosol] <=> deoxyguanosine [extracellular] | several | - | SLC29A1 or SLC29A2 | 12838422, 12006583, 14747464, 16595656, 17187757, 17279066, 7479738
MAR06359 | deoxyguanosine [extracellular] + 2 Na+ [extracellular] => deoxyguanosine [cytosol] + 2 Na+ [cytosol] | several | - | SLC28A3 | 12856181 Closed in the default model.
MAR04997 | deoxyguanosine [cytosol] => deoxyguanosine [mitochondria] | several | - | SLC29A1 or SLC29A2 | 12006583, 16595656, 17187757, 3566277
MAR05444 | ATP [cytosol] + H2O [cytosol] + S-glutathionyl-2-4-dinitrobenzene [cytosol] => ADP [cytosol] + H+ [cytosol] + Pi [cytosol] + S-glutathionyl-2-4-dinitrobenzene [extracellular] | several | - | ABCC5 | -
MAR05445 | ATP [cytosol] + H2O [cytosol] + S-glutathionyl-ethacrynic acid [cytosol] => ADP [cytosol] + H+ [cytosol] + Pi [cytosol] + S-glutathionyl-ethacrynic acid [extracellular] | several | - | ABCC5 | -
MAR05987 | Fe2+ [extracellular] + H+ [extracellular] => Fe2+ [cytosol] + H+ [cytosol] | several | - | SLC11A1 or SLC11A2 or SLC40A1 | 14530970
MAR09197 | Fe2+ [cytosol] => Fe2+ [extracellular] | several | - | SLC40A1 | - Closed in the default model.
MAR05420 | Fe2+ [cytosol] => Fe2+ [mitochondria] | several | - | SLC25A37 or SLC25A28 | -
Transport of Iron (Fe2+), Mitochondrial | Fe2+ [cytosol] + H+ [inner mitochondria] => Fe2+ [mitochondria] + H+ [mitochondria] | several | - | - | 10383398, 12755454 Closed in the default model.
MAR05989 | H+ [extracellular] + zinc [extracellular] => H+ [cytosol] + zinc [cytosol] | several | - | SLC7A6 or SLC39A14 or SLC11A2 or SLC39A8 or SLC39A5 or SLC39A6 or SLC39A3 or SLC39A1 or SLC39A4 or SLC39A2 or SLC39A10 | 14530970
MAR06370 | zinc [cytosol] => zinc [extracellular] | several | - | SLC30A1 | 12748859
MAR06059 | H+ [extracellular] + thiamin [extracellular] => H+ [cytosol] + thiamin [cytosol] | several | - | SLC19A2 or SLC19A3 | 14770311 Closed in the default model.
Transport of Thiamine | ATP [cytosol] + H2O [cytosol] + thiamin [cytosol] => ADP [cytosol] + H+ [cytosol] + Pi [cytosol] + thiamin [extracellular] | several | - | - | 10964259, 8254515 Closed in the default model.
Thiamine Transprot (Passive - Red Blood Cell) | thiamin [extracellular] => thiamin [cytosol] | several | - | - | 21749716 Closed in the default model.
Thiamine Transport in via Proton Antiport | H+ [cytosol] + thiamin [extracellular] <=> H+ [extracellular] + thiamin [cytosol] | several | - | SLC19A2 or SLC19A3 | -
MAR06109 | bilirubin [extracellular] + HCO3- [cytosol] + S-glutathionyl-2-4-dinitrobenzene [cytosol] => bilirubin [cytosol] + HCO3- [extracellular] + S-glutathionyl-2-4-dinitrobenzene [extracellular] | several | - | SLCO1A2 and SLCO1B3 | 14579113, 11076396 Closed in the default model.
MAR06110 | bilirubin [extracellular] + HCO3- [cytosol] + S-glutathionyl-ethacrynic acid [cytosol] => bilirubin [cytosol] + HCO3- [extracellular] + S-glutathionyl-ethacrynic acid [extracellular] | several | - | SLCO1A2 and SLCO1B3 | 14579113, 11076396 Closed in the default model.
MAR06185 | HCO3- [cytosol] + prostaglandin D2 [extracellular] + S-glutathionyl-2-4-dinitrobenzene [cytosol] => HCO3- [extracellular] + prostaglandin D2 [cytosol] + S-glutathionyl-2-4-dinitrobenzene [extracellular] | several | - | SLCO1B1 | 14579113, 11076396 Closed in the default model.
MAR06200 | HCO3- [cytosol] + prostaglandin F2alpha [extracellular] + S-glutathionyl-2-4-dinitrobenzene [cytosol] => HCO3- [extracellular] + prostaglandin F2alpha [cytosol] + S-glutathionyl-2-4-dinitrobenzene [extracellular] | several | - | SLCO1B1 | 14579113, 11076396 Closed in the default model.
MAR06201 | HCO3- [cytosol] + prostaglandin F2alpha [extracellular] + S-glutathionyl-ethacrynic acid [cytosol] => HCO3- [extracellular] + prostaglandin F2alpha [cytosol] + S-glutathionyl-ethacrynic acid [extracellular] | several | - | SLCO1B1 | 14579113, 11076396 Closed in the default model.
MAR06354 | deoxyinosine [extracellular] + Na+ [extracellular] => deoxyinosine [cytosol] + Na+ [cytosol] | several | - | SLC28A2 or SLC28A3 | 12856181, 10772724 Closed in the default model.
MAR06369 | deoxyinosine [cytosol] => deoxyinosine [extracellular] | several | - | SLC29A1 or SLC29A2 | 12838422, 12006583, 14747464, 16595656, 17187757, 17279066, 7479738
MAR06365 | deoxyinosine [extracellular] + 2 Na+ [extracellular] => deoxyinosine [cytosol] + 2 Na+ [cytosol] | several | - | SLC28A3 | 12856181 Closed in the default model.
MAR06991 | nitrite [cytosol] <=> nitrite [extracellular] | several | - | - | -
Nitrite Dioxide Transport, Assumed Diffusion | H+ [extracellular] + nitrite [extracellular] => H+ [cytosol] + nitrite [cytosol] | several | - | - | - Closed in the default model.
MAR07629 | ATP [cytosol] + 2 Ca2+ [cytosol] + H2O [cytosol] => ADP [cytosol] + 2 Ca2+ [extracellular] + H+ [cytosol] + Pi [cytosol] | several | 3.6.3.8 | ATP2C1 or ATP2B4 or ATP2C2 or ATP2B3 or ATP2B1 or ATP2A3 or ATP2B2 or ATP2A2 or ATP2A1 | - Closed in the default model.
Na+/Ca2+-NH4+ Antiport | Ca2+ [extracellular] + 4 Na+ [cytosol] + NH4+ [extracellular] <=> Ca2+ [cytosol] + 4 Na+ [extracellular] + NH4+ [cytosol] | several | - | SLC24A1 or SLC24A2 | 10484410, 10662833, 11294880, 12379639, 14770312, 9478004
MAR07630 | Ca2+ [cytosol] + 3 Na+ [extracellular] => Ca2+ [extracellular] + 3 Na+ [cytosol] | several | - | SLC8A3 or SLC8A2 or SLC8A1 | - Closed in the default model.
Calcium (Ca+2) Transport via Diffusion (Extracellular to Cytosol) | Ca2+ [extracellular] => Ca2+ [cytosol] | several | - | - | 21749716 Closed in the default model.
MAR07631 | Ca2+ [cytosol] + K+ [cytosol] + 4 Na+ [extracellular] => Ca2+ [extracellular] + K+ [extracellular] + 4 Na+ [cytosol] | several | - | SLC24A1 or SLC24A4 or SLC24A2 or SLC24A3 or SLC24A5 | - Closed in the default model.
MAR07632 | Ca2+ [cytosol] + 4 Na+ [extracellular] + NH3 [cytosol] => Ca2+ [extracellular] + 4 Na+ [cytosol] + NH3 [extracellular] | several | - | SLC24A1 or SLC24A2 | -
Ca ATPase | ATP [cytosol] + Ca2+ [cytosol] + H2O [cytosol] => ADP [cytosol] + Ca2+ [extracellular] + H+ [extracellular] + Pi [cytosol] | several | 3.6.3.6 | ATP2B4 or ATP2B3 or ATP2B1 or ATP2B2 | 7876199, 8396145 Closed in the default model.
Transport of Homocarnosine | Ca2+ [cytosol] + H+ [extracellular] + homocarnosine [cytosol] => Ca2+ [extracellular] + H+ [cytosol] + homocarnosine [extracellular] | several | - | - | 24514908 Closed in the default model.
MAR07639 | D-aspartate [extracellular] + H+ [extracellular] + K+ [cytosol] + 3 Na+ [extracellular] => D-aspartate [cytosol] + H+ [cytosol] + K+ [extracellular] + 3 Na+ [cytosol] | several | - | SLC1A3 or SLC1A6 or SLC1A1 or SLC1A2 or SLC1A7 | - Closed in the default model.
MAR07640 | D-aspartate [cytosol] <=> D-aspartate [peroxisome] | several | - | - | -
D-Aspartate Transport, Extracellular | D-aspartate [cytosol] <=> D-aspartate [extracellular] | several | - | - | -
MAR07650 | ATP [cytosol] + estradiol-17beta 3-glucuronide [cytosol] + H2O [cytosol] => ADP [cytosol] + estradiol-17beta 3-glucuronide [extracellular] + H+ [cytosol] + Pi [cytosol] | several | - | ABCC4 | -
MAR07651 | estradiol-17beta 3-glucuronide [extracellular] + HCO3- [cytosol] => estradiol-17beta 3-glucuronide [cytosol] + HCO3- [extracellular] | several | - | SLCO1A2 or SLCO4A1 or SLCO1B3 or SLCO1B1 or SLCO1C1 | - Closed in the default model.
MAR07649 | estradiol-17beta 3-glucuronide [cytosol] <=> estradiol-17beta 3-glucuronide [endoplasmic reticulum] | several | - | SLCO1A2 or SLCO4A1 or SLCO1B3 or SLCO1B1 or SLCO1C1 | -
17Beta-Estradiol 3-Glucosiduronic Acid Transport by ABCa8 | ATP [cytosol] + estradiol-17beta 3-glucuronide [extracellular] + H2O [cytosol] => ADP [cytosol] + estradiol-17beta 3-glucuronide [cytosol] + H+ [cytosol] + Pi [cytosol] | several | - | ABCA8 | - Closed in the default model.
MAR07666 | biotin [extracellular] + H+ [extracellular] => biotin [cytosol] + H+ [cytosol] | several | - | SLC16A1 | -
MAR07665 | biotin [cytosol] <=> biotin [nucleus] | several | - | - | -
Release of Biotin Across the Basolatral Membrane | biotin [cytosol] => biotin [extracellular] | several | - | - | 1953660, 21749321
MAR07667 | ATP [cytosol] + biotin [extracellular] + H2O [cytosol] + 2 Na+ [extracellular] => ADP [cytosol] + biotin [cytosol] + H+ [cytosol] + 2 Na+ [cytosol] + Pi [cytosol] | several | - | SLC5A6 | -
MAR09609 | biotin [extracellular] + 2 Na+ [extracellular] => biotin [cytosol] + 2 Na+ [cytosol] | several | - | SLC5A6 | -
Biotin Transport via Sodium Symport | ATP [cytosol] + biotin [extracellular] + H2O [cytosol] + Na+ [extracellular] => ADP [cytosol] + biotin [cytosol] + H+ [cytosol] + Na+ [cytosol] + Pi [cytosol] | several | - | SLC5A6 | 10329687, 10334869, 12646417, 15561972, 9516450
Biotin Uptake (Antiport) | biotin [extracellular] + H+ [cytosol] => biotin [cytosol] + H+ [extracellular] | several | - | SLC19A3 | 14770311, 15623830 Closed in the default model.
MAR08015 | vitamin D3 [cytosol] => vitamin D3 [extracellular] | several | - | - | -
MAR08076 | 2 HCO3- [cytosol] + Na+ [cytosol] => 2 HCO3- [extracellular] + Na+ [extracellular] | several | - | SLC4A7 or SLC4A4 or SLC4A9 or SLC4A5 | - Closed in the default model.
MAR08077 | 3 HCO3- [cytosol] + Na+ [cytosol] => 3 HCO3- [extracellular] + Na+ [extracellular] | several | - | SLC4A7 or SLC4A4 or SLC4A9 or SLC4A5 | - Closed in the default model.
MAR08364 | acetone [extracellular] + H+ [extracellular] => acetone [cytosol] + H+ [cytosol] | several | - | SLC16A7 or SLC16A3 or SLC16A1 | -
MAR08365 | acetone [cytosol] + H+ [inner mitochondria] => acetone [mitochondria] + H+ [mitochondria] | several | - | SLC16A1 | -
Free Diffusion | acetone [mitochondria] => acetone [extracellular] | several | - | - | 4358819
MAR08635 | bilirubin [extracellular] + HCO3- [cytosol] => bilirubin [cytosol] + HCO3- [extracellular] | several | - | SLCO1B1 | - Closed in the default model.
MAR08922 | 2 ATP [cytosol] + 2 H2O [cytosol] + 3 L-metanephrine [cytosol] => 2 ADP [cytosol] + 2 H+ [cytosol] + 3 L-metanephrine [extracellular] + 2 Pi [cytosol] | several | - | - | - Closed in the default model.
Transport of Metanephrine | L-metanephrine [extracellular] <=> L-metanephrine [cytosol] | several | - | - | 24870542
Metanephrine Secretion via Secretory Vesicle (ATP Driven) | ATP [cytosol] + H2O [cytosol] + L-metanephrine [cytosol] => ADP [cytosol] + H+ [cytosol] + L-metanephrine [extracellular] + Pi [cytosol] | several | 1.1.1.37 | - | - Closed in the default model.
MAR08923 | ATP [cytosol] + H2O [cytosol] + phylloquinone [extracellular] => ADP [cytosol] + H+ [cytosol] + phylloquinone [cytosol] + Pi [cytosol] | several | - | - | - Closed in the default model.
Transport of Vitamin K into Lymph | phylloquinone [cytosol] => phylloquinone [extracellular] | several | - | - | 18841274 Closed in the default model.
MAR08929 | D-proline [extracellular] + H+ [extracellular] => D-proline [cytosol] + H+ [cytosol] | several | - | SLC36A1 | -
D-Proline Transport, Extracellular | D-proline [cytosol] <=> D-proline [extracellular] | several | - | - | -
MAR08932 | HCO3- [cytosol] + prostaglandin D2 [extracellular] => HCO3- [extracellular] + prostaglandin D2 [cytosol] | several | - | SLCO2A1 | - Closed in the default model.
MAR09178 | etiocholanolone [cytosol] <=> etiocholanolone [extracellular] | several | - | - | -
MAR09180 | D-ornithine [cytosol] => D-ornithine [extracellular] | several | - | - | - Closed in the default model.
Transport of Ornithine, Extracellular Space | D-ornithine [cytosol] + H+ [extracellular] <=> D-ornithine [extracellular] + H+ [cytosol] | several | - | - | 12807890
MAR09195 | creatinine [cytosol] <=> creatinine [extracellular] | several | - | SLC22A2 | -
MAR09619 | creatinine [extracellular] + H+ [extracellular] => creatinine [cytosol] + H+ [cytosol] | several | - | SLC47A1 or SLC47A2 | - Closed in the default model.
MAR09649 | coproporphyrin I [cytosol] => coproporphyrin I [extracellular] | several | - | - | - Closed in the default model.
Transport by OATP1B Carriers into Extracellular Space | coproporphyrin I [extracellular] + HCO3- [cytosol] => coproporphyrin I [cytosol] + HCO3- [extracellular] | several | - | SLCO1B3 or SLCO1B1 | 26383540 Closed in the default model.
Transport by Atb Binding Cassette Transporter ABCc2 into Extracellular Space | ATP [cytosol] + coproporphyrin I [cytosol] + H2O [cytosol] => ADP [cytosol] + coproporphyrin I [extracellular] + H+ [cytosol] + Pi [cytosol] | several | 3.6.3.44 | ABCC2 | 19656454
MAR09650 | coproporphyrin III [cytosol] <=> coproporphyrin III [extracellular] | several | - | - | -
Transport by OATP1B Carriers into Extracellular Space | coproporphyrin III [extracellular] + HCO3- [cytosol] => coproporphyrin III [cytosol] + HCO3- [extracellular] | several | 3.6.3.44 | SLCO1B3 or SLCO1B1 or SLCO2B1 | 26383540 Closed in the default model.
Transport by Atb Binding Cassette Transporter ABCc2 into Extracellular Space | ATP [cytosol] + coproporphyrin III [cytosol] + H2O [cytosol] => ADP [cytosol] + coproporphyrin III [extracellular] + H+ [cytosol] + Pi [cytosol] | several | - | ABCC2 or ABCB6 | 19656454, 25573285 Closed in the default model.
MAR02116 | vitamin D3 [cytosol] + H+ [inner mitochondria] => H+ [mitochondria] + vitamin D3 [mitochondria] | several | - | FOSL1 | -
Vitamin D3 Transport from Mitochondria | vitamin D3 [mitochondria] => vitamin D3 [cytosol] | several | - | - | -
Vitamin D3 Transport in Mitochondria | vitamin D3 [cytosol] => vitamin D3 [mitochondria] | several | - | - | - Closed in the default model.
MAR02127 | calcitriol [cytosol] <=> calcitriol [mitochondria] | several | - | - | -
MAR02141 | calcitriol + H+ + NADPH + O2 => calcitetrol + H2O + NADP+ | mitochondria | 1.14.13.126 | CYP24A1 | -
MAR04743 | 5-aminolevulinate [cytosol] => 5-aminolevulinate [mitochondria] | several | - | - | - Closed in the default model.
MAR06332 | ATP [mitochondria] + dADP [cytosol] => ATP [cytosol] + dADP [mitochondria] | several | - | SLC25A19 | 14598172
MAR07804 | dADP [mitochondria] + dCDP [cytosol] <=> dADP [cytosol] + dCDP [mitochondria] | several | - | SLC25A19 | -
MAR06335 | ADP [mitochondria] + dADP [cytosol] => ADP [cytosol] + dADP [mitochondria] | several | - | SLC25A19 | 14598172
MAR07806 | dADP [mitochondria] + dGDP [cytosol] <=> dADP [cytosol] + dGDP [mitochondria] | several | - | SLC25A19 | -
MAR07812 | dADP [cytosol] + dUDP [mitochondria] <=> dADP [mitochondria] + dUDP [cytosol] | several | - | SLC25A19 | -
MAR07820 | dADP [cytosol] + dTDP [mitochondria] <=> dADP [mitochondria] + dTDP [cytosol] | several | - | SLC25A19 | -
MAR07831 | dADP [mitochondria] + dUTP [cytosol] => dADP [cytosol] + dUTP [mitochondria] | several | - | SLC25A19 | -
MAR07838 | dADP [mitochondria] + dTTP [cytosol] => dADP [cytosol] + dTTP [mitochondria] | several | - | SLC25A19 | -
MAR07844 | dADP [mitochondria] + dCTP [cytosol] => dADP [cytosol] + dCTP [mitochondria] | several | - | SLC25A19 | -
MAR07847 | dADP [mitochondria] + dGTP [cytosol] => dADP [cytosol] + dGTP [mitochondria] | several | - | SLC25A19 | -
MAR07854 | dADP [mitochondria] + dATP [cytosol] => dADP [cytosol] + dATP [mitochondria] | several | - | SLC25A19 | -
MAR07808 | dTDP [cytosol] + dUDP [mitochondria] <=> dTDP [mitochondria] + dUDP [cytosol] | several | - | SLC25A19 | -
MAR07818 | dGDP [cytosol] + dTDP [mitochondria] <=> dGDP [mitochondria] + dTDP [cytosol] | several | - | SLC25A19 | -
MAR07810 | dGDP [cytosol] + dUDP [mitochondria] <=> dGDP [mitochondria] + dUDP [cytosol] | several | - | SLC25A19 | -
MAR07824 | dCDP [mitochondria] + dGDP [cytosol] <=> dCDP [cytosol] + dGDP [mitochondria] | several | - | SLC25A19 | -
MAR07814 | dCDP [cytosol] + dUDP [mitochondria] <=> dCDP [mitochondria] + dUDP [cytosol] | several | - | SLC25A19 | -
MAR07822 | dCDP [cytosol] + dTDP [mitochondria] <=> dCDP [mitochondria] + dTDP [cytosol] | several | - | SLC25A19 | -
MAR07830 | dATP [cytosol] + dCDP [mitochondria] => dATP [mitochondria] + dCDP [cytosol] | several | - | SLC25A19 | -
MAR07825 | ADP [mitochondria] + dCDP [cytosol] => ADP [cytosol] + dCDP [mitochondria] | several | - | SLC25A19 | -
MAR07832 | dCDP [mitochondria] + dUTP [cytosol] => dCDP [cytosol] + dUTP [mitochondria] | several | - | SLC25A19 | -
MAR07826 | ATP [mitochondria] + dCDP [cytosol] => ATP [cytosol] + dCDP [mitochondria] | several | - | SLC25A19 | -
MAR07840 | dCDP [mitochondria] + dTTP [cytosol] => dCDP [cytosol] + dTTP [mitochondria] | several | - | SLC25A19 | -
MAR07841 | dCDP [mitochondria] + dCTP [cytosol] => dCDP [cytosol] + dCTP [mitochondria] | several | - | SLC25A19 | -
MAR07852 | dCDP [mitochondria] + dGTP [cytosol] => dCDP [cytosol] + dGTP [mitochondria] | several | - | SLC25A19 | -
MAR07815 | ATP [mitochondria] + dTDP [cytosol] => ATP [cytosol] + dTDP [mitochondria] | several | - | SLC25A19 | -
MAR07827 | dTDP [mitochondria] + dUTP [cytosol] => dTDP [cytosol] + dUTP [mitochondria] | several | - | SLC25A19 | -
MAR07816 | ADP [mitochondria] + dTDP [cytosol] => ADP [cytosol] + dTDP [mitochondria] | several | - | SLC25A19 | -
MAR07836 | dTDP [mitochondria] + dTTP [cytosol] => dTDP [cytosol] + dTTP [mitochondria] | several | - | SLC25A19 | -
MAR07856 | dTDP [cytosol] => dTDP [nucleus] | several | - | - | - Closed in the default model.
MAR07848 | dATP [cytosol] + dTDP [mitochondria] => dATP [mitochondria] + dTDP [cytosol] | several | - | SLC25A19 | -
MAR07850 | dGTP [cytosol] + dTDP [mitochondria] => dGTP [mitochondria] + dTDP [cytosol] | several | - | SLC25A19 | -
MAR06334 | ATP [mitochondria] + dUDP [cytosol] => ATP [cytosol] + dUDP [mitochondria] | several | - | SLC25A19 | 14598172
MAR07828 | dUDP [mitochondria] + dUTP [cytosol] => dUDP [cytosol] + dUTP [mitochondria] | several | - | SLC25A19 | -
MAR06337 | ADP [mitochondria] + dUDP [cytosol] => ADP [cytosol] + dUDP [mitochondria] | several | - | SLC25A19 | 14598172
MAR07835 | dTTP [cytosol] + dUDP [mitochondria] => dTTP [mitochondria] + dUDP [cytosol] | several | - | SLC25A19 | -
MAR07858 | dUDP [cytosol] => dUDP [nucleus] | several | - | - | - Closed in the default model.
MAR07839 | dATP [cytosol] + dUDP [mitochondria] => dATP [mitochondria] + dUDP [cytosol] | several | - | SLC25A19 | -
MAR07842 | dCTP [cytosol] + dUDP [mitochondria] => dCTP [mitochondria] + dUDP [cytosol] | several | - | SLC25A19 | -
MAR07849 | dGTP [cytosol] + dUDP [mitochondria] => dGTP [mitochondria] + dUDP [cytosol] | several | - | SLC25A19 | -
MAR07829 | dGDP [mitochondria] + dUTP [cytosol] => dGDP [cytosol] + dUTP [mitochondria] | several | - | SLC25A19 | -
MAR06333 | ATP [mitochondria] + dGDP [cytosol] => ATP [cytosol] + dGDP [mitochondria] | several | - | SLC25A19 | 14598172
MAR07837 | dGDP [mitochondria] + dTTP [cytosol] => dGDP [cytosol] + dTTP [mitochondria] | several | - | SLC25A19 | -
MAR06336 | ADP [mitochondria] + dGDP [cytosol] => ADP [cytosol] + dGDP [mitochondria] | several | - | SLC25A19 | 14598172
MAR07843 | dCTP [cytosol] + dGDP [mitochondria] => dCTP [mitochondria] + dGDP [cytosol] | several | - | SLC25A19 | -
MAR07851 | dGDP [mitochondria] + dGTP [cytosol] => dGDP [cytosol] + dGTP [mitochondria] | several | - | SLC25A19 | -
MAR07853 | dATP [cytosol] + dGDP [mitochondria] => dATP [mitochondria] + dGDP [cytosol] | several | - | SLC25A19 | -
MAR09179 | D-ornithine [cytosol] <=> D-ornithine [peroxisome] | several | - | - | -
Transport of Ornithine, Peroxisomal | D-ornithine [peroxisome] + H+ [cytosol] => D-ornithine [cytosol] + H+ [peroxisome] | several | - | - | 12807890 Closed in the default model.
MAR05424 | N-acetylneuraminate [cytosol] <=> N-acetylneuraminate [nucleus] | several | - | - | -
MAR08828 | PI pool [cytosol] <=> PI pool [nucleus] | several | - | - | -
MAR08894 | GMP [cytosol] => GMP [nucleus] | several | - | - | - Closed in the default model.
MAR07196 | H+ [cytosol] + N-acetylneuraminate [cytosol] <=> H+ [lysosome] + N-acetylneuraminate [lysosome] | several | - | SLC17A5 | -
MAR07727 | GMP [cytosol] <=> GMP [lysosome] | several | - | - | -
MAR07331 | GMP [cytosol] <=> GMP [Golgi apparatus] | several | - | - | -
MAR07733 | GDP-L-fucose [cytosol] + GMP [Golgi apparatus] <=> GDP-L-fucose [Golgi apparatus] + GMP [cytosol] | several | - | SLC35C1 | -
MAR01672 | 7alpha-hydroxycholest-4-en-3-one [cytosol] <=> 7alpha-hydroxycholest-4-en-3-one [endoplasmic reticulum] | several | - | - | 12543708
Active Transport | 7alpha-hydroxycholest-4-en-3-one [endoplasmic reticulum] + ATP [endoplasmic reticulum] + H2O [endoplasmic reticulum] => 7alpha-hydroxycholest-4-en-3-one [cytosol] + ADP [endoplasmic reticulum] + H+ [endoplasmic reticulum] + Pi [endoplasmic reticulum] | several | - | - | 12543708 Closed in the default model.
Transport of 7Alpha-Hydroxycholest-4-En-3-One, Active Transport | 7alpha-hydroxycholest-4-en-3-one [cytosol] + ATP [cytosol] + H2O [cytosol] => ADP [cytosol] + H+ [cytosol] + Pi [cytosol] + 7alpha-hydroxycholest-4-en-3-one [extracellular] | several | - | ABCB11 or ABCC3 or ABCC11 | 19498215 Closed in the default model.
Transport of 7Alpha-Hydroxycholest-4-En-3-One, Sodium Symport | 7alpha-hydroxycholest-4-en-3-one [cytosol] + Na+ [cytosol] => Na+ [extracellular] + 7alpha-hydroxycholest-4-en-3-one [extracellular] | several | - | SLC10A1 | 19498215 Closed in the default model.
MAR05203 | apoB100 [cytosol] => apoB100 [endoplasmic reticulum] | several | - | - | 12006608 Closed in the default model.
MAR05211 | apoE [cytosol] => apoE [endoplasmic reticulum] | several | - | - | 12006608 Closed in the default model.
MAR09177 | etiocholanolone [cytosol] <=> etiocholanolone [endoplasmic reticulum] | several | - | - | -
Transport of 3Alpha-Hydroxy-5Beta-Androstan-17-One, Endoplasmatic Reticulum | ATP [cytosol] + etiocholanolone [endoplasmic reticulum] + H2O [cytosol] => ADP [cytosol] + etiocholanolone [cytosol] + H+ [cytosol] + Pi [cytosol] | several | - | - | 15290871 Closed in the default model.
Transport of 3Alpha-Hydroxy-5Beta-Androstan-17-One, Extracellular | ATP [cytosol] + etiocholanolone [cytosol] + H2O [cytosol] => ADP [cytosol] + etiocholanolone [extracellular] + H+ [cytosol] + Pi [cytosol] | several | - | ABCB1 | 15290871 Closed in the default model.
Transport of Pristanoyl Coenzyme A, Peroxisomal | Pristanoyl Coenzyme A [peroxisome] <=> Pristanoyl Coenzyme A [cytosol] | several | - | - | -
Transport of Pristanoylcoa from Cytosol to Peroxisomes. | ATP [cytosol] + H2O [cytosol] + Pristanoyl Coenzyme A [cytosol] => ADP [cytosol] + H+ [cytosol] + Pi [cytosol] + Pristanoyl Coenzyme A [peroxisome] | several | - | ABCD3 | 11356164
Phosphatidylserine Flippase | ATP [cytosol] + H2O [cytosol] + PS-LD pool [extracellular] => ADP [cytosol] + H+ [cytosol] + Pi [cytosol] + PS-LD pool [cytosol] | several | - | ATP8A1 or ATP10A | 10198212, 10856717, 11353404
Phosphatidylserine Flippase | ATP [cytosol] + H2O [cytosol] + PS-LD pool [cytosol] => ADP [cytosol] + H+ [cytosol] + Pi [cytosol] + PS-LD pool [mitochondria] | several | - | ATP8A1 or ATP10A | 10198212, 10856717, 11353404
Transport of Phosphatidylserine | PS-LD pool [extracellular] <=> PS-LD pool [cytosol] | several | 2.7.8.8 | - | -
Phosphatidylserine Transport by ABCa1 | ATP [cytosol] + H2O [cytosol] + PS-LD pool [cytosol] => ADP [cytosol] + H+ [cytosol] + Pi [cytosol] + PS-LD pool [extracellular] | several | - | ABCA1 | -
Cholesterol Ester Transporter | cholesterol-ester pool [extracellular] <=> cholesterol-ester pool [cytosol] | several | - | - | 12840657
Transport of Cholesterol Ester | cholesterol-ester pool [cytosol] => cholesterol-ester pool [extracellular] | several | - | - | - Closed in the default model.
Free Diffusion | HCO3- [cytosol] <=> HCO3- [mitochondria] | several | - | - | 911815
Release of B12 by SIMPle Diffusion | cobamide-coenzyme [cytosol] => cobamide-coenzyme [extracellular] | several | - | - | - Closed in the default model.
Transport of Adenosylcobalamin into the Intestine | cobamide-coenzyme [extracellular] => cobamide-coenzyme [cytosol] | several | - | CUBN and CBLIF and AMN | 19832808 Closed in the default model.
Transport of Glycylproline by the Apical Pept1 Amino Acid Transporters | H+ [extracellular] + Glycylproline [extracellular] => H+ [cytosol] + Glycylproline [cytosol] | several | - | SLC15A1 | 7858848, 14965252, 14977407, 10330047 Closed in the default model.
Transport of Glycylproline | Glycylproline [cytosol] <=> Glycylproline [extracellular] | several | - | - | 24870542
Transport of Leucylleucine by the Apical Pept1 Amino Acid Transporters | H+ [extracellular] + Leucylleucine [extracellular] => H+ [cytosol] + Leucylleucine [cytosol] | several | - | SLC15A1 | 7858848, 14965252, 14977407, 10330047 Closed in the default model.
Transport of Leucylleucine, Reversible | Leucylleucine [cytosol] <=> Leucylleucine [extracellular] | several | - | - | 24870542
Transport of Prolylglycine by the Apical Pept1 Amino Acid Transporters | H+ [extracellular] + L-Prolinylglycine [extracellular] => H+ [cytosol] + L-Prolinylglycine [cytosol] | several | - | SLC15A1 | 7858848, 14965252, 14977407, 10330047 Closed in the default model.
Transport of Prolylglycine | L-Prolinylglycine [cytosol] <=> L-Prolinylglycine [extracellular] | several | - | - | 24870542
Vitamin Transport by ABCa4 | ATP [cytosol] + H2O [cytosol] + retinal [extracellular] => ADP [cytosol] + H+ [cytosol] + Pi [cytosol] + retinal [cytosol] | several | - | ABCA4 | - Closed in the default model.
Transport of Retinal | retinal [cytosol] <=> retinal [extracellular] | several | - | - | 24870542
Transport of O-Propanoylcarnitine | Na+ [cytosol] + O-propanoylcarnitine [cytosol] => Na+ [extracellular] + O-propanoylcarnitine [extracellular] | several | - | SLC22A5 | -
Transport of O-Propanoylcarnitine | O-propanoylcarnitine [extracellular] => O-propanoylcarnitine [cytosol] | several | - | - | - Closed in the default model.
Transport of O-Propanoylcarnitine, Sodium Symport | O-propanoylcarnitine [cytosol] => O-propanoylcarnitine [extracellular] | several | - | - | - Closed in the default model.
Transport of 6Z,9Z-Octadecadienoylcarnitine | (6Z,9Z)-octadecadienoylcarnitine [cytosol] + Na+ [cytosol] => Na+ [extracellular] + (6Z,9Z)-octadecadienoylcarnitine [extracellular] | several | - | SLC22A5 | -
Transport of 6Z,9Z-Octadecadienoylcarnitine | (6Z,9Z)-octadecadienoylcarnitine [extracellular] <=> (6Z,9Z)-octadecadienoylcarnitine [cytosol] | several | - | - | -
Transport of L-Oleoylcarnitine | Na+ [cytosol] + octadecenoylcarnitine(5) [cytosol] => Na+ [extracellular] + octadecenoylcarnitine(5) [extracellular] | several | - | SLC22A5 | -
Transport of L-Oleoylcarnitine | octadecenoylcarnitine(5) [extracellular] <=> octadecenoylcarnitine(5) [cytosol] | several | - | - | -
Transport of O-Octadecanoyl-R-Carnitine | Na+ [cytosol] + stearoylcarnitine [cytosol] => Na+ [extracellular] + stearoylcarnitine [extracellular] | several | - | SLC22A5 | -
Transport of O-Octadecanoyl-R-Carnitine | stearoylcarnitine [extracellular] <=> stearoylcarnitine [cytosol] | several | - | - | -
Transport of Palmitoleoyl-Carnitine | Na+ [cytosol] + palmitoleoyl-carnitine [cytosol] => Na+ [extracellular] + palmitoleoyl-carnitine [extracellular] | several | - | SLC22A5 | -
Transport of Palmitoleoyl-Carnitine | palmitoleoyl-carnitine [extracellular] <=> palmitoleoyl-carnitine [cytosol] | several | - | - | -
Transport of Elaidic Carnitine, Sodium Symport | (9E)-octadecenoylcarnitine [cytosol] + Na+ [cytosol] => Na+ [extracellular] + (9E)-octadecenoylcarnitine [extracellular] | several | 3.1.1.4 | - | - Closed in the default model.
Transport of Elaidic Carnitine | (9E)-octadecenoylcarnitine [extracellular] <=> (9E)-octadecenoylcarnitine [cytosol] | several | - | - | -

Subsystem: Transport reactions